Metabolic pathways - Streptococcus pneumoniae R6 (avirulent serotype 2) (part 2 of 4)
KEGG pathway spr01100
Organism: Streptococcus pneumoniae R6 (avirulent serotype 2) (Prokaryotes > Bacteria > Bacilli > Streptococcus)
The steps and any description are KEGG's general ones. This genome's genes are matched to them by orthology.

[Galactose degradation, Leloir pathway, galactose => alpha-D-glucose-1P (module M00632, complete in this genome)]
Step 4: UDP-alpha-D-galactose <=> UDP-glucose. UDP-glucose <=> UDP-alpha-D-galactose (R00291, EC 5.1.3.2). Catalysed by UDP-glucose 4-epimerase: galE (spr1460), galE (spr1647), spr1683.

[Fatty acid biosynthesis, initiation (module M00082, complete in this genome)]
Step 1: Acetyl-CoA <=> Malonyl-CoA. ATP + Acetyl-CoA + HCO3- <=> ADP + Orthophosphate + Malonyl-CoA (R00742, EC 6.4.1.2). Catalysed by acetyl-CoA carboxylase, biotin carboxylase subunit: accC (spr0385); acetyl-CoA carboxylase carboxyl transferase subunit alpha: accA (spr0387); acetyl-CoA carboxylase carboxyl transferase subunit beta: accD (spr0386); acetyl-CoA carboxylase biotin carboxyl carrier protein: accB (spr0383).
Step 2: Malonyl-CoA <=> Malonyl-[acyl-carrier protein]. Malonyl-CoA + Acyl-carrier protein <=> CoA + Malonyl-[acyl-carrier protein] (R01626, EC 2.3.1.39). Catalysed by [acyl-carrier-protein] S-malonyltransferase: fabD (spr0380).
Step 3: From the substrate of step 1: Acetyl-CoA <=> Acetyl-[acyl-carrier protein]. Reaction R01624. No gene is listed for this step.
Step 4: Acetyl-[acyl-carrier protein] + Malonyl-[acyl-carrier protein] <=> Acetoacetyl-[acp]. Reaction R04355 (fabF), as in step 1 of module M00083.
Alternative to steps 3-4: Acetyl-CoA + Malonyl-[acyl-carrier protein] <=> Acetoacetyl-[acp]. Acetyl-CoA + Malonyl-[acyl-carrier protein] <=> Acetoacetyl-[acp] + CoA + CO2 (R10707, EC 2.3.1.180). Catalysed by 3-oxoacyl-[acyl-carrier-protein] synthase III: fabH (spr0377).

[dTDP-L-Rha biosynthesis, Glc-1P => dTDP-L-Rha (module M00793, complete in this genome)]
Step 1: D-Glucose 1-phosphate <=> dTDP-glucose. dTTP + D-Glucose 1-phosphate <=> Diphosphate + dTDP-glucose (R02328, EC 2.7.7.24). Catalysed by glucose-1-phosphate thymidylyltransferase: cps2L (spr0320).
Step 2: dTDP-glucose <=> dTDP-4-oxo-6-deoxy-D-glucose. dTDP-glucose <=> dTDP-4-oxo-6-deoxy-D-glucose + H2O (R06513, EC 4.2.1.46). Catalysed by dTDP-glucose 4,6-dehydratase: cpsN (spr0322).
Step 3: dTDP-4-oxo-6-deoxy-D-glucose <=> dTDP-4-dehydro-beta-L-rhamnose (R06514, EC 5.1.3.13). Catalysed by dTDP-4-dehydrorhamnose 3,5-epimerase: cps2M (spr0321).
Step 4: dTDP-4-dehydro-beta-L-rhamnose <=> dTDP-L-rhamnose. dTDP-L-rhamnose + NADP+ <=> dTDP-4-dehydro-beta-L-rhamnose + NADPH + H+ (R02777, EC 1.1.1.133). Catalysed by dTDP-4-dehydrorhamnose reductase: cpsO (spr0323).

[Glycogen biosynthesis, glucose-1P => glycogen/starch (module M00854, complete in this genome)]
Step 1: D-Glucose 1-phosphate <=> UDP-glucose. UTP + D-Glucose 1-phosphate <=> Diphosphate + UDP-glucose (R00289, EC 2.7.7.9). Catalysed by UTP--glucose-1-phosphate uridylyltransferase: galU (spr1903).
Step 2: UDP-glucose <=> Amylose. Reaction R00292. No gene is listed for this step.
Step 3: From the substrate of step 1: D-Glucose 1-phosphate <=> ADP-glucose. ATP + D-Glucose 1-phosphate <=> Diphosphate + ADP-glucose (R00948, EC 2.7.7.27). Catalysed by glucose-1-phosphate adenylyltransferase: glgC (spr1030), glgD (spr1031).
Step 4: ADP-glucose <=> Amylose. ADP-glucose + Amylose <=> ADP + Amylose (R02421, EC 2.4.1.21). Catalysed by starch synthase: glgA (spr1032).
Step 5: Amylose <=> Starch (R02110, EC 2.4.1.18). Catalysed by 1,4-alpha-glucan branching enzyme: glgB (spr1029).

[Thiamine salvage pathway, HMP/HET => TMP (module M00899, complete in this genome)]
Step 1: 5-(2-Hydroxyethyl)-4-methylthiazole <=> 4-Methyl-5-(2-phosphooxyethyl)thiazole. ATP + 5-(2-Hydroxyethyl)-4-methylthiazole <=> ADP + 4-Methyl-5-(2-phosphooxyethyl)thiazole (R04448, EC 2.7.1.50). Catalysed by hydroxyethylthiazole kinase: thiM (spr0629), thiM (spr0636).
Step 2: New starting compound: 4-Amino-5-hydroxymethyl-2-methylpyrimidine <=> 4-Amino-2-methyl-5-(phosphooxymethyl)pyrimidine. ATP + 4-Amino-5-hydroxymethyl-2-methylpyrimidine <=> ADP + 4-Amino-2-methyl-5-(phosphooxymethyl)pyrimidine (R03471, EC 2.7.1.49). Catalysed by hydroxymethylpyrimidine/phosphomethylpyrimidine kinase: thiD (spr0638).
Step 3: 4-Amino-2-methyl-5-(phosphooxymethyl)pyrimidine <=> 4-Amino-5-hydroxymethyl-2-methylpyrimidine diphosphate. ATP + 4-Amino-2-methyl-5-(phosphooxymethyl)pyrimidine <=> ADP + 4-Amino-5-hydroxymethyl-2-methylpyrimidine diphosphate (R04509, EC 2.7.4.7). Catalysed by hydroxymethylpyrimidine/phosphomethylpyrimidine kinase: thiD.
Step 4: 4-Amino-5-hydroxymethyl-2-methylpyrimidine diphosphate + 4-Methyl-5-(2-phosphooxyethyl)thiazole <=> Thiamin monophosphate. 4-Amino-5-hydroxymethyl-2-methylpyrimidine diphosphate + 4-Methyl-5-(2-phosphooxyethyl)thiazole <=> Diphosphate + Thiamin monophosphate (R03223, EC 2.5.1.3). Catalysed by thiamine-phosphate pyrophosphorylase: thiE (spr0630), thiE (spr0637).

[C10-C20 isoprenoid biosynthesis, bacteria (module M00364, complete in this genome)]
Step 1: Dimethylallyl diphosphate + Isopentenyl diphosphate <=> Geranyl diphosphate. Dimethylallyl diphosphate + Isopentenyl diphosphate <=> Diphosphate + Geranyl diphosphate (R01658, EC 2.5.1.1). Catalysed by geranylgeranyl diphosphate synthase, type II: ispA (spr1087).
Step 2: Geranyl diphosphate + Isopentenyl diphosphate <=> trans,trans-Farnesyl diphosphate. Geranyl diphosphate + Isopentenyl diphosphate <=> Diphosphate + trans,trans-Farnesyl diphosphate (R02003, EC 2.5.1.10). Catalysed by geranylgeranyl diphosphate synthase, type II: ispA.
Step 3: trans,trans-Farnesyl diphosphate + Isopentenyl diphosphate <=> Geranylgeranyl diphosphate. trans,trans-Farnesyl diphosphate + Isopentenyl diphosphate <=> Diphosphate + Geranylgeranyl diphosphate (R02061, EC 2.5.1.29). Catalysed by geranylgeranyl diphosphate synthase, type II: ispA.

[Proline biosynthesis, glutamate => proline (module M00015, complete in this genome)]
Step 1: L-Glutamate <=> L-Glutamyl 5-phosphate. ATP + L-Glutamate <=> ADP + L-Glutamyl 5-phosphate (R00239, EC 2.7.2.11). Catalysed by glutamate 5-kinase: proB (spr0832).
Step 2: L-Glutamyl 5-phosphate <=> L-Glutamate 5-semialdehyde. L-Glutamate 5-semialdehyde + Orthophosphate + NADP+ <=> L-Glutamyl 5-phosphate + NADPH + H+ (R03313, EC 1.2.1.41). Catalysed by glutamate-5-semialdehyde dehydrogenase: proA (spr0833).
Step 3: L-Glutamate 5-semialdehyde <=> (S)-1-Pyrroline-5-carboxylate. L-Glutamate 5-semialdehyde <=> (S)-1-Pyrroline-5-carboxylate + H2O (R03314). Non-enzymatic.
Step 4: (S)-1-Pyrroline-5-carboxylate <=> L-Proline. L-Proline + NADP+ <=> (S)-1-Pyrroline-5-carboxylate + NADPH + H+ (R01251, EC 1.5.1.2). Catalysed by pyrroline-5-carboxylate reductase: proC (spr0834).

[Arginine biosynthesis, ornithine => arginine (module M00844, complete in this genome)]
Step 1: Carbamoyl phosphate + L-Ornithine <=> L-Citrulline. Carbamoyl phosphate + L-Ornithine <=> Orthophosphate + L-Citrulline (R01398, EC 2.1.3.3). Catalysed by ornithine carbamoyltransferase: arcB (spr1957).
Step 2: L-Citrulline + L-Aspartate <=> N-(L-Arginino)succinate. ATP + L-Citrulline + L-Aspartate <=> AMP + Diphosphate + N-(L-Arginino)succinate (R01954, EC 6.3.4.5). Catalysed by argininosuccinate synthase: argG (spr0102).
Step 3: N-(L-Arginino)succinate <=> L-Arginine + Fumarate. N-(L-Arginino)succinate <=> Fumarate + L-Arginine (R01086, EC 4.3.2.1). Catalysed by argininosuccinate lyase: argH (spr0103).

[Cysteine biosynthesis, serine => cysteine (module M00021, complete in this genome)]
Step 1: L-Serine <=> O-Acetyl-L-serine. L-Serine + Acetyl-CoA <=> O-Acetyl-L-serine + CoA (R00586, EC 2.3.1.30). Catalysed by serine O-acetyltransferase: cysE (spr0517).
Step 2: O-Acetyl-L-serine + Hydrogen sulfide <=> L-Cysteine. O-Acetyl-L-serine + Hydrogen sulfide <=> L-Cysteine + Acetate (R00897, EC 2.5.1.47). Catalysed by cysteine synthase: cycK (spr2015).

[Phosphate acetyltransferase-acetate kinase pathway, acetyl-CoA => acetate (module M00579, complete in this genome)]
Step 1: Acetyl-CoA <=> Acetyl phosphate. Acetyl-CoA + Orthophosphate <=> CoA + Acetyl phosphate (R00230, EC 2.3.1.8). Catalysed by phosphate acetyltransferase: pta (spr1007).
Step 2: Acetyl phosphate <=> Acetate. ATP + Acetate <=> ADP + Acetyl phosphate (R00315, EC 2.7.2.1). Catalysed by acetate kinase: ackA (spr1854).

[Glycogen degradation, glycogen => glucose-6P (module M00855, complete in this genome)]
Step 1: Starch <=> D-Glucose 1-phosphate. Starch + Orthophosphate <=> Amylose + D-Glucose 1-phosphate (R02111, EC 2.4.1.1). Catalysed by glycogen phosphorylase: malP (spr1916); 4-alpha-glucanotransferase: malM (spr1917); pullulanase: pulI (spr1025).
Step 2: D-Glucose 1-phosphate <=> D-Glucose 6-phosphate (R08639, EC 5.4.2.2). Catalysed by phosphoglucomutase: pgm (spr1351).

[UDP-D-FucNAc4N biosynthesis, UDP-GlcNAc => UDP-D-FucNAc4N (module M01037, complete in this genome)]
Step 1: UDP-N-acetyl-alpha-D-glucosamine <=> UDP-2-acetamido-4-dehydro-2,6-dideoxyglucose. UDP-N-acetyl-alpha-D-glucosamine <=> UDP-2-acetamido-4-dehydro-2,6-dideoxyglucose + H2O (R10266, EC 4.2.1.135). Catalysed by UDP-N-acetylglucosamine 4,6-dehydratase: capD (spr0092).
Step 2: UDP-2-acetamido-4-dehydro-2,6-dideoxyglucose <=> UDP-2-acetamido-4-amino-2,4,6-trideoxy-D-galactose. UDP-2-acetamido-4-dehydro-2,6-dideoxyglucose + L-Glutamate <=> UDP-2-acetamido-4-amino-2,4,6-trideoxy-D-galactose + 2-Oxoglutarate (R13442, EC 2.6.1.-). Catalysed by UDP-4-amino-4,6-dideoxy-N-acetyl-beta-L-altrosamine / UDP-2-acetamido-4-dehydro-2,6-dideoxyglucose transaminase: spr1654.

[Tetrahydrofolate biosynthesis, GTP => THF (module M00126, partly present)]
Step 1: GTP <=> Formamidopyrimidine nucleoside triphosphate. GTP + H2O <=> Formamidopyrimidine nucleoside triphosphate (R00428, EC 3.5.4.16). Catalysed by GTP cyclohydrolase IA: sulC (spr0268).
Step 2: Formamidopyrimidine nucleoside triphosphate <=> 2,5-Diaminopyrimidine nucleoside triphosphate. Formamidopyrimidine nucleoside triphosphate + H2O <=> 2,5-Diaminopyrimidine nucleoside triphosphate + Formate (R05046, EC 3.5.4.16). Catalysed by GTP cyclohydrolase IA: sulC.
Step 3: 2,5-Diaminopyrimidine nucleoside triphosphate <=> 2,5-Diamino-6-(5'-triphosphoryl-3',4'-trihydroxy-2'-oxopentyl)-amino-4-oxopyrimidine (R05048, EC 3.5.4.16). Catalysed by GTP cyclohydrolase IA: sulC.
Step 4: 2,5-Diamino-6-(5'-triphosphoryl-3',4'-trihydroxy-2'-oxopentyl)-amino-4-oxopyrimidine <=> 7,8-Dihydroneopterin 3'-triphosphate. 7,8-Dihydroneopterin 3'-triphosphate + H2O <=> 2,5-Diamino-6-(5'-triphosphoryl-3',4'-trihydroxy-2'-oxopentyl)-amino-4-oxopyrimidine (R04639, EC 3.5.4.16). Catalysed by GTP cyclohydrolase IA: sulC.
Step 5: 7,8-Dihydroneopterin 3'-triphosphate <=> Dihydroneopterin phosphate. Reaction R04638. No gene is listed for this step.
Step 6: Dihydroneopterin phosphate <=> 7,8-Dihydroneopterin. Reaction R04621. No gene is listed for this step.
Step 7: 7,8-Dihydroneopterin <=> 6-(Hydroxymethyl)-7,8-dihydropterin. 7,8-Dihydroneopterin <=> Glycolaldehyde + 6-(Hydroxymethyl)-7,8-dihydropterin (R03504, EC 4.1.2.25). Catalysed by dihydroneopterin aldolase / 2-amino-4-hydroxy-6-hydroxymethyldihydropteridine diphosphokinase: sulD (spr0269).
Step 8: 6-(Hydroxymethyl)-7,8-dihydropterin <=> 6-Hydroxymethyl-7,8-dihydropterin diphosphate. ATP + 6-(Hydroxymethyl)-7,8-dihydropterin <=> AMP + 6-Hydroxymethyl-7,8-dihydropterin diphosphate (R03503, EC 2.7.6.3). Catalysed by dihydroneopterin aldolase / 2-amino-4-hydroxy-6-hydroxymethyldihydropteridine diphosphokinase: sulD.
Step 9: From the product of step 7: 6-(Hydroxymethyl)-7,8-dihydropterin <=> Dihydropteroate. 6-(Hydroxymethyl)-7,8-dihydropterin + 4-Aminobenzoate <=> Dihydropteroate + H2O (R03066, EC 2.5.1.15). Catalysed by dihydropteroate synthase: sulA (spr0266).
Step 10: From the product of step 8: 6-Hydroxymethyl-7,8-dihydropterin diphosphate <=> Dihydropteroate. 6-Hydroxymethyl-7,8-dihydropterin diphosphate + 4-Aminobenzoate <=> Diphosphate + Dihydropteroate (R03067, EC 2.5.1.15). Catalysed by dihydropteroate synthase: sulA.
Step 11: Dihydropteroate <=> Dihydrofolate. ATP + Dihydropteroate + L-Glutamate <=> ADP + Orthophosphate + Dihydrofolate (R02237, EC 6.3.2.12, 6.3.2.17). Catalysed by dihydrofolate synthase / folylpolyglutamate synthase: folC (spr0178), sulB (spr0267).
Step 12: Dihydrofolate <=> Tetrahydrofolate. Tetrahydrofolate + NAD+ <=> Dihydrofolate + NADH + H+ (R00936, EC 1.5.1.3). Catalysed by dihydrofolate reductase: dfr (spr1429). Alternatively: Tetrahydrofolate + NADP+ <=> Dihydrofolate + NADPH + H+ (R00939, EC 1.5.1.3). Catalysed by dihydrofolate reductase: dfr.

[Pentose phosphate pathway (Pentose phosphate cycle) (module M00004, partly present)]
Step 1: beta-D-Glucose 6-phosphate <=> D-Glucono-1,5-lactone 6-phosphate. Reaction R02736 (zwf), as in step 1 of module M00006. Alternatively: Reaction R10907 (zwf), as in step 1 of module M00006.
Step 2: D-Glucono-1,5-lactone 6-phosphate <=> 6-Phospho-D-gluconate. Reaction R02035 (spr1358), as in step 2 of module M00006.
Step 3: 6-Phospho-D-gluconate <=> D-Ribulose 5-phosphate. Reaction R01528 (gnd), as in step 3 of module M00006. Alternatively: Reaction R10221 (gnd), as in step 3 of module M00006.
Step 4: D-Ribulose 5-phosphate <=> D-Xylulose 5-phosphate (R01529, EC 5.1.3.1). Catalysed by ribulose-phosphate 3-epimerase: rpe (spr1797).
Step 5: From the product of step 3: D-Ribulose 5-phosphate <=> D-Ribose 5-phosphate. D-Ribose 5-phosphate <=> D-Ribulose 5-phosphate (R01056, EC 5.3.1.6). Catalysed by ribose 5-phosphate isomerase A: rpiA (spr0731).
Step 6: D-Ribose 5-phosphate + D-Xylulose 5-phosphate <=> Sedoheptulose 7-phosphate + D-Glyceraldehyde 3-phosphate. Sedoheptulose 7-phosphate + D-Glyceraldehyde 3-phosphate <=> D-Ribose 5-phosphate + D-Xylulose 5-phosphate (R01641, EC 2.2.1.1). Catalysed by transketolase: tktA (spr1841), tktC (spr1936), tktN (spr1937).
Step 7: Sedoheptulose 7-phosphate + D-Glyceraldehyde 3-phosphate <=> D-Erythrose 4-phosphate + D-Fructose 6-phosphate. Reaction R08575. No gene is listed for this step.
Step 8: D-Erythrose 4-phosphate + D-Xylulose 5-phosphate <=> D-Fructose 6-phosphate + D-Glyceraldehyde 3-phosphate. D-Fructose 6-phosphate + D-Glyceraldehyde 3-phosphate <=> D-Erythrose 4-phosphate + D-Xylulose 5-phosphate (R01067, EC 2.2.1.1). Catalysed by transketolase: tktA, tktC, tktN.
Step 9: D-Fructose 6-phosphate <=> alpha-D-Glucose 6-phosphate. Reaction R13199 (gpi), as in step 2 of module M00001.
Step 10: alpha-D-Glucose 6-phosphate <=> beta-D-Glucose 6-phosphate (R02739, EC 5.3.1.9). Catalysed by glucose-6-phosphate isomerase: gpi.

[Lysine biosynthesis, acetyl-DAP pathway, aspartate => lysine (module M00525, partly present)]
Step 1: L-Aspartate <=> 4-Phospho-L-aspartate. Reaction R00480 (lysC), as in step 1 of module M00017.
Step 2: 4-Phospho-L-aspartate <=> L-Aspartate 4-semialdehyde. Reaction R02291 (asd), as in step 2 of module M00017.
Step 3: L-Aspartate 4-semialdehyde <=> (2S,4S)-4-Hydroxy-2,3,4,5-tetrahydrodipicolinate. L-Aspartate 4-semialdehyde + Pyruvate <=> (2S,4S)-4-Hydroxy-2,3,4,5-tetrahydrodipicolinate + H2O (R10147, EC 4.3.3.7). Catalysed by 4-hydroxy-tetrahydrodipicolinate synthase: dapA (spr0919).
Step 4: (2S,4S)-4-Hydroxy-2,3,4,5-tetrahydrodipicolinate <=> 2,3,4,5-Tetrahydrodipicolinate. 2,3,4,5-Tetrahydrodipicolinate + NAD+ + H2O <=> (2S,4S)-4-Hydroxy-2,3,4,5-tetrahydrodipicolinate + NADH + H+ (R04198, EC 1.17.1.8). Catalysed by 4-hydroxy-tetrahydrodipicolinate reductase: dapB (spr1414). Alternatively: 2,3,4,5-Tetrahydrodipicolinate + NADP+ + H2O <=> (2S,4S)-4-Hydroxy-2,3,4,5-tetrahydrodipicolinate + NADPH + H+ (R04199, EC 1.17.1.8). Catalysed by 4-hydroxy-tetrahydrodipicolinate reductase: dapB.
Step 5: 2,3,4,5-Tetrahydrodipicolinate <=> N-Acetyl-L-2-amino-6-oxopimelate. Reaction R04364. No gene is listed for this step.
Step 6: N-Acetyl-L-2-amino-6-oxopimelate <=> N6-Acetyl-LL-2,6-diaminoheptanedioate. N6-Acetyl-LL-2,6-diaminoheptanedioate + 2-Oxoglutarate <=> N-Acetyl-L-2-amino-6-oxopimelate + L-Glutamate (R04467, EC 2.6.1.-). Catalysed by aminotransferase: aspC (spr0035).
Step 7: N6-Acetyl-LL-2,6-diaminoheptanedioate <=> LL-2,6-Diaminoheptanedioate. N6-Acetyl-LL-2,6-diaminoheptanedioate + H2O <=> Acetate + LL-2,6-Diaminoheptanedioate (R02733, EC 3.5.1.47). Catalysed by N-acetyldiaminopimelate deacetylase: hipO (spr1906).
Step 8: LL-2,6-Diaminoheptanedioate <=> meso-2,6-Diaminoheptanedioate. Reaction R02735. No gene is listed for this step.
Step 9: meso-2,6-Diaminoheptanedioate <=> L-Lysine. meso-2,6-Diaminoheptanedioate <=> L-Lysine + CO2 (R00451, EC 4.1.1.20). Catalysed by diaminopimelate decarboxylase: lysA (spr1792).

[Lysine biosynthesis, succinyl-DAP pathway, aspartate => lysine (module M00016, partly present)]
Step 1: L-Aspartate <=> 4-Phospho-L-aspartate. Reaction R00480 (lysC), as in step 1 of module M00017.
Step 2: 4-Phospho-L-aspartate <=> L-Aspartate 4-semialdehyde. Reaction R02291 (asd), as in step 2 of module M00017.
Step 3: L-Aspartate 4-semialdehyde <=> (2S,4S)-4-Hydroxy-2,3,4,5-tetrahydrodipicolinate. Reaction R10147 (dapA), as in step 3 of module M00525.
Step 4: (2S,4S)-4-Hydroxy-2,3,4,5-tetrahydrodipicolinate <=> 2,3,4,5-Tetrahydrodipicolinate. Reaction R04198 (dapB), as in step 4 of module M00525. Alternatively: Reaction R04199 (dapB), as in step 4 of module M00525.
Step 5: 2,3,4,5-Tetrahydrodipicolinate <=> N-Succinyl-2-L-amino-6-oxoheptanedioate. Succinyl-CoA + 2,3,4,5-Tetrahydrodipicolinate + H2O <=> CoA + N-Succinyl-2-L-amino-6-oxoheptanedioate (R04365, EC 2.3.1.117). Catalysed by 2,3,4,5-tetrahydropyridine-2,6-dicarboxylate N-succinyltransferase: dapD (spr1907).
Step 6: N-Succinyl-2-L-amino-6-oxoheptanedioate <=> N-Succinyl-LL-2,6-diaminoheptanedioate. Reaction R04475. No gene is listed for this step.
Step 7: N-Succinyl-LL-2,6-diaminoheptanedioate <=> LL-2,6-Diaminoheptanedioate. N-Succinyl-LL-2,6-diaminoheptanedioate + H2O <=> Succinate + LL-2,6-Diaminoheptanedioate (R02734, EC 3.5.1.18). Catalysed by succinyl-diaminopimelate desuccinylase: dapE (spr0148).
Step 8: LL-2,6-Diaminoheptanedioate <=> meso-2,6-Diaminoheptanedioate. Reaction R02735. No gene is listed for this step.
Step 9: meso-2,6-Diaminoheptanedioate <=> L-Lysine. Reaction R00451 (lysA), as in step 9 of module M00525.

[De novo pyrimidine biosynthesis, glutamine (+ PRPP) => UMP (module M00051, partly present)]
Step 1: L-Glutamine <=> Carbamoyl phosphate. 2 ATP + L-Glutamine + HCO3- + H2O <=> 2 ADP + Orthophosphate + L-Glutamate + Carbamoyl phosphate (R00575, EC 6.3.5.5). Catalysed by carbamoyl-phosphate synthase large subunit: carB (spr1153); carbamoyl-phosphate synthase small subunit: carA (spr1154).
Step 2: Carbamoyl phosphate <=> N-Carbamoyl-L-aspartate. Carbamoyl phosphate + L-Aspartate <=> Orthophosphate + N-Carbamoyl-L-aspartate (R01397, EC 2.1.3.2). Catalysed by aspartate carbamoyltransferase catalytic subunit: pyrB (spr1155).
Step 3: N-Carbamoyl-L-aspartate <=> (S)-Dihydroorotate. (S)-Dihydroorotate + H2O <=> N-Carbamoyl-L-aspartate (R01993, EC 3.5.2.3). Catalysed by dihydroorotase: pyrC (spr1053).
Step 4: (S)-Dihydroorotate <=> Orotate. (S)-Dihydroorotate + Fumarate <=> Orotate + Succinate (R01867, EC 1.3.98.1). Catalysed by dihydroorotate dehydrogenase (fumarate): pyrDA (spr0672). Alternatively: (S)-Dihydroorotate + NAD+ <=> Orotate + H+ + NADH (R01869, EC 1.3.1.14). Catalysed by dihydroorotate dehydrogenase electron transfer subunit: pyrDII (spr0865); dihydroorotate dehydrogenase (NAD+) catalytic subunit: pyrD (spr0866).
Step 5: Orotate + 5-Phospho-alpha-D-ribose 1-diphosphate <=> Orotidine 5'-phosphate. Orotidine 5'-phosphate + Diphosphate <=> Orotate + 5-Phospho-alpha-D-ribose 1-diphosphate (R01870, EC 2.4.2.10). Catalysed by orotate phosphoribosyltransferase: pyrE (spr0614).
Step 6: Orotidine 5'-phosphate <=> UMP. Orotidine 5'-phosphate <=> UMP + CO2 (R00965, EC 4.1.1.23). Catalysed by orotidine-5'-phosphate decarboxylase: pyrF (spr0613).

[Shikimate pathway, phosphoenolpyruvate + erythrose-4P => chorismate (module M00022, partly present)]
Step 1: Phosphoenolpyruvate + D-Erythrose 4-phosphate <=> 2-Dehydro-3-deoxy-D-arabino-heptonate 7-phosphate. Phosphoenolpyruvate + D-Erythrose 4-phosphate + H2O <=> 2-Dehydro-3-deoxy-D-arabino-heptonate 7-phosphate + Orthophosphate (R01826, EC 2.5.1.54). Catalysed by 3-deoxy-7-phosphoheptulonate synthase: aroF (spr1542), aroG (spr1543).
Step 2: 2-Dehydro-3-deoxy-D-arabino-heptonate 7-phosphate <=> 3-Dehydroquinate. 2-Dehydro-3-deoxy-D-arabino-heptonate 7-phosphate <=> 3-Dehydroquinate + Orthophosphate (R03083, EC 4.2.3.4). Catalysed by 3-dehydroquinate synthase: aroB (spr1233).
Step 3: 3-Dehydroquinate <=> 3-Dehydroshikimate. 3-Dehydroquinate <=> 3-Dehydroshikimate + H2O (R03084, EC 4.2.1.10). Catalysed by 3-dehydroquinate dehydratase I: aroD (spr1235).
Step 4: 3-Dehydroshikimate <=> Shikimate. Reaction R02413. No gene is listed for this step.
Step 5: Shikimate <=> Shikimate 3-phosphate. ATP + Shikimate <=> ADP + Shikimate 3-phosphate (R02412, EC 2.7.1.71). Catalysed by shikimate kinase: aroK (spr1228).
Step 6: Shikimate 3-phosphate <=> 5-O-(1-Carboxyvinyl)-3-phosphoshikimate. Phosphoenolpyruvate + Shikimate 3-phosphate <=> Orthophosphate + 5-O-(1-Carboxyvinyl)-3-phosphoshikimate (R03460, EC 2.5.1.19). Catalysed by 3-phosphoshikimate 1-carboxyvinyltransferase: aroA (spr1229).
Step 7: 5-O-(1-Carboxyvinyl)-3-phosphoshikimate <=> Chorismate. 5-O-(1-Carboxyvinyl)-3-phosphoshikimate <=> Chorismate + Orthophosphate (R01714, EC 4.2.3.5). Catalysed by chorismate synthase: aroC (spr1232).

[Pimeloyl-ACP biosynthesis, BioC-BioH pathway, malonyl-ACP => pimeloyl-ACP (module M00572, partly present)]
Step 1: Malonyl-[acyl-carrier protein] <=> Malonyl-[acp] methyl ester. Reaction R09543. No gene is listed for this step.
Step 2: Malonyl-[acp] methyl ester <=> 3-Ketoglutaryl-[acp] methyl ester. Malonyl-[acp] methyl ester + Malonyl-[acyl-carrier protein] <=> 3-Ketoglutaryl-[acp] methyl ester + CO2 + Acyl-carrier protein (R10115, EC 2.3.1.179). Catalysed by 3-oxoacyl-[acyl-carrier-protein] synthase II: fabF.
Step 3: 3-Ketoglutaryl-[acp] methyl ester <=> 3-Hydroxyglutaryl-[acp] methyl ester. 3-Ketoglutaryl-[acp] methyl ester + NADPH + H+ <=> 3-Hydroxyglutaryl-[acp] methyl ester + NADP+ (R10116, EC 1.1.1.100). Catalysed by 3-oxoacyl-[acyl-carrier protein] reductase: fabG.
Step 4: 3-Hydroxyglutaryl-[acp] methyl ester <=> Enoylglutaryl-[acp] methyl ester. 3-Hydroxyglutaryl-[acp] methyl ester <=> Enoylglutaryl-[acp] methyl ester + H2O (R10117, EC 4.2.1.59). Catalysed by 3-hydroxyacyl-[acyl-carrier-protein] dehydratase: fabZ.
Step 5: Enoylglutaryl-[acp] methyl ester <=> Glutaryl-[acp] methyl ester. Reaction R10118. No gene is listed for this step.
Step 6: Glutaryl-[acp] methyl ester <=> 3-Ketopimeloyl-[acp] methyl ester. Glutaryl-[acp] methyl ester + Malonyl-[acyl-carrier protein] <=> 3-Ketopimeloyl-[acp] methyl ester + CO2 + Acyl-carrier protein (R10119, EC 2.3.1.179). Catalysed by 3-oxoacyl-[acyl-carrier-protein] synthase II: fabF.
Step 7: 3-Ketopimeloyl-[acp] methyl ester <=> 3-Hydroxypimeloyl-[acp] methyl ester. 3-Ketopimeloyl-[acp] methyl ester + NADPH + H+ <=> 3-Hydroxypimeloyl-[acp] methyl ester + NADP+ (R10120, EC 1.1.1.100). Catalysed by 3-oxoacyl-[acyl-carrier protein] reductase: fabG.
Step 8: 3-Hydroxypimeloyl-[acp] methyl ester <=> Enoylpimeloyl-[acp] methyl ester. 3-Hydroxypimeloyl-[acp] methyl ester <=> Enoylpimeloyl-[acp] methyl ester + H2O (R10121, EC 4.2.1.59). Catalysed by 3-hydroxyacyl-[acyl-carrier-protein] dehydratase: fabZ.
Step 9: Enoylpimeloyl-[acp] methyl ester <=> Pimeloyl-[acyl-carrier protein] methyl ester. Reaction R10122. No gene is listed for this step.
Step 10: Pimeloyl-[acyl-carrier protein] methyl ester <=> Pimeloyl-[acyl-carrier protein]. Reaction R09725. No gene is listed for this step.

[C5 isoprenoid biosynthesis, mevalonate pathway (module M00095, partly present)]
Step 1: Acetyl-CoA <=> Acetoacetyl-CoA. Reaction R00238. No gene is listed for this step.
Step 2: Acetoacetyl-CoA + Acetyl-CoA <=> (S)-3-Hydroxy-3-methylglutaryl-CoA. (S)-3-Hydroxy-3-methylglutaryl-CoA + CoA <=> Acetyl-CoA + H2O + Acetoacetyl-CoA (R01978, EC 2.3.3.10). Catalysed by hydroxymethylglutaryl-CoA synthase: mvaS (spr1571).
Step 3: (S)-3-Hydroxy-3-methylglutaryl-CoA <=> (R)-Mevalonate. Reaction R02082. No gene is listed for this step.
Step 4: (R)-Mevalonate <=> (R)-5-Phosphomevalonate. ATP + (R)-Mevalonate <=> ADP + (R)-5-Phosphomevalonate (R02245, EC 2.7.1.36). Catalysed by mevalonate kinase: mvk (spr0338).
Step 5: (R)-5-Phosphomevalonate <=> (R)-5-Diphosphomevalonate. ATP + (R)-5-Phosphomevalonate <=> ADP + (R)-5-Diphosphomevalonate (R03245, EC 2.7.4.2). Catalysed by phosphomevalonate kinase: mvaK2 (spr0340).
Step 6: (R)-5-Diphosphomevalonate <=> Isopentenyl diphosphate. ATP + (R)-5-Diphosphomevalonate <=> ADP + Orthophosphate + Isopentenyl diphosphate + CO2 (R01121, EC 4.1.1.33). Catalysed by diphosphomevalonate decarboxylase: mvd1 (spr0339).
Step 7: Isopentenyl diphosphate <=> Dimethylallyl diphosphate (R01123, EC 5.3.3.2). Catalysed by isopentenyl-diphosphate Delta-isomerase: fni (spr0341).

[Semi-phosphorylative Entner-Doudoroff pathway, gluconate => glycerate-3P (module M00308, partly present)]
Step 1: D-Gluconic acid <=> 2-Dehydro-3-deoxy-D-gluconate. Reaction R01538. No gene is listed for this step.
Step 2: 2-Dehydro-3-deoxy-D-gluconate <=> 2-Dehydro-3-deoxy-6-phospho-D-gluconate. ATP + 2-Dehydro-3-deoxy-D-gluconate <=> ADP + 2-Dehydro-3-deoxy-6-phospho-D-gluconate (R01541, EC 2.7.1.45). Catalysed by 2-dehydro-3-deoxygluconokinase: kdgK (spr0288).
Step 3: 2-Dehydro-3-deoxy-6-phospho-D-gluconate <=> D-Glyceraldehyde 3-phosphate + Pyruvate (R05605, EC 4.1.2.14). Catalysed by 2-dehydro-3-deoxyphosphogluconate aldolase / (4S)-4-hydroxy-2-oxoglutarate aldolase: kdgA (spr0287).
Step 4: D-Glyceraldehyde 3-phosphate <=> 3-Phospho-D-glyceroyl phosphate. Reaction R01061 (gapA), as in step 6 of module M00001.
Step 5: 3-Phospho-D-glyceroyl phosphate <=> 3-Phospho-D-glycerate. Reaction R01512 (pgk), as in step 7 of module M00001.

[NAD biosynthesis, aspartate => quinolinate => NAD (module M00115, partly present)]
Step 1: L-Aspartate <=> Iminoaspartate. Reaction R00481 or R07410 or R07407. No gene is listed for this step.
Step 2: Iminoaspartate <=> Quinolinate. Reaction R04292. No gene is listed for this step.
Step 3: Quinolinate <=> Nicotinate D-ribonucleotide. Nicotinate D-ribonucleotide + Diphosphate + CO2 <=> Quinolinate + 5-Phospho-alpha-D-ribose 1-diphosphate (R03348, EC 2.4.2.19). Catalysed by nicotinate-nucleotide pyrophosphorylase (carboxylating): nadC (spr1829).
Step 4: Nicotinate D-ribonucleotide <=> Deamino-NAD+. ATP + Nicotinate D-ribonucleotide <=> Diphosphate + Deamino-NAD+ (R03005, EC 2.7.7.18). Catalysed by nicotinate-nucleotide adenylyltransferase: spr1592.
Step 5: Deamino-NAD+ <=> NAD+. ATP + Deamino-NAD+ + Ammonia <=> AMP + Diphosphate + NAD+ (R00189, EC 6.3.1.5). Catalysed by NAD+ synthase: nadE (spr1276).

[Cysteine biosynthesis, methionine => cysteine (module M00609, partly present)]
Step 1: L-Methionine <=> S-Adenosyl-L-methionine. Orthophosphate + Diphosphate + S-Adenosyl-L-methionine <=> ATP + L-Methionine + H2O (R00177, EC 2.5.1.6). Catalysed by S-adenosylmethionine synthetase: metK (spr0671).
Step 2: S-Adenosyl-L-methionine <=> S-Adenosyl-L-homocysteine. Reaction R10404. No gene is listed for this step.
Step 3: S-Adenosyl-L-homocysteine <=> S-Ribosyl-L-homocysteine. S-Adenosyl-L-homocysteine + H2O <=> S-Ribosyl-L-homocysteine + Adenine (R00194, EC 3.2.2.9). Catalysed by adenosylhomocysteine nucleosidase: pfs (spr0894).
Step 4: S-Ribosyl-L-homocysteine <=> L-Homocysteine. S-Ribosyl-L-homocysteine <=> (S)-4,5-Dihydroxypentane-2,3-dione + L-Homocysteine (R01291, EC 4.4.1.21). Catalysed by S-ribosylhomocysteine lyase: luxS (spr0308).
Step 5: L-Homocysteine <=> L-Cystathionine. Reaction R10305. No gene is listed for this step.
Step 6: L-Cystathionine <=> L-Cysteine. Reaction R01001. No gene is listed for this step.

[Phenylalanine biosynthesis, chorismate => phenylpyruvate => phenylalanine (module M00024, partly present)]
Step 1: Chorismate <=> Prephenate (R01715, EC 5.4.99.5). Catalysed by chorismate mutase: Strong similarity to chorismate mutase (spr1174).
Step 2: Prephenate <=> Phenylpyruvate. Prephenate <=> Phenylpyruvate + H2O + CO2 (R01373, EC 4.2.1.51). Catalysed by prephenate dehydratase: pheA (spr1227).
Step 3: Phenylpyruvate <=> L-Phenylalanine. Reaction R00694. No gene is listed for this step.

[Polyamine biosynthesis, arginine => agmatine => putrescine => spermidine (module M00133, partly present)]
Step 1: L-Arginine <=> Agmatine. L-Arginine <=> Agmatine + CO2 (R00566, EC 4.1.1.19). Catalysed by arginine decarboxylase: cad (spr0816).
Step 2: Agmatine <=> Putrescine. Reaction R01157. No gene is listed for this step.
Step 3: New starting compound: S-Adenosyl-L-methionine <=> S-Adenosylmethioninamine. Reaction R00178. No gene is listed for this step.
Step 4: S-Adenosylmethioninamine + Putrescine <=> Spermidine. S-Adenosylmethioninamine + Putrescine <=> 5'-Methylthioadenosine + Spermidine (R01920, EC 2.5.1.16). Catalysed by spermidine synthase: speE (spr0819).

[Further reactions]
3-Oxopropanoate <=> 3-Hydroxypropanoate. 3-Hydroxypropanoate + NADP+ <=> 3-Oxopropanoate + NADPH + H+ (R09289, EC 1.1.1.-). Catalysed by 3-hydroxy acid dehydrogenase / malonic semialdehyde reductase: ydfG (spr1725).
Catechol <=> 2-Hydroxymuconate semialdehyde. Catechol + Oxygen <=> 2-Hydroxymuconate semialdehyde (R00816, EC 1.13.11.2). Catalysed by catechol 2,3-dioxygenase: spr0066.
2-Hydroxymuconate <=> gamma-Oxalocrotonate (R03966, EC 5.3.2.6). Catalysed by 4-oxalocrotonate tautomerase: xylH (spr0921).
Acetaldehyde <=> Acetyl-CoA. Acetaldehyde + CoA + NAD+ <=> Acetyl-CoA + NADH + H+ (R00228, EC 1.2.1.10). Catalysed by acetaldehyde dehydrogenase / alcohol dehydrogenase: adhE (spr1837).
4-Methylcatechol <=> 2-Hydroxy-5-methyl-cis,cis-muconic semialdehyde. 4-Methylcatechol + Oxygen <=> 2-Hydroxy-5-methyl-cis,cis-muconic semialdehyde (R05295, EC 1.13.11.2). Catalysed by catechol 2,3-dioxygenase: spr0066.
2-Hydroxy-5-methyl-cis,cis-muconate <=> 2-Oxo-5-methyl-cis-muconate (R05389, EC 5.3.2.6). Catalysed by 4-oxalocrotonate tautomerase: xylH.
Phosphoenolpyruvate <=> Oxaloacetate. Orthophosphate + Oxaloacetate <=> H2O + Phosphoenolpyruvate + CO2 (R00345, EC 4.1.1.31). Catalysed by phosphoenolpyruvate carboxylase: ppc (spr0974).
2-Oxoglutarate <=> L-Glutamate. L-Glutamate + NADP+ + H2O <=> 2-Oxoglutarate + Ammonia + NADPH + H+ (R00248, EC 1.4.1.4). Catalysed by glutamate dehydrogenase (NADP+): gdhA (spr1181).
D-Erythrose 4-phosphate + Glycerone phosphate <=> Sedoheptulose 1,7-bisphosphate. Sedoheptulose 1,7-bisphosphate <=> Glycerone phosphate + D-Erythrose 4-phosphate (R01829, EC 4.1.2.13). Catalysed by fructose-bisphosphate aldolase, class II: fba.
5'-Methylthioadenosine <=> 5-Methylthio-D-ribose. 5'-Methylthioadenosine + H2O <=> Adenine + 5-Methylthio-D-ribose (R01401, EC 3.2.2.9). Catalysed by adenosylhomocysteine nucleosidase: pfs.
CTP + D-Ribitol 5-phosphate <=> CDP-ribitol. CTP + D-Ribitol 5-phosphate <=> Diphosphate + CDP-ribitol (R02921, EC 2.7.7.40). Catalysed by D-ribitol-5-phosphate cytidylyltransferase: spr1149.
D-Glycerate <=> 2-Phospho-D-glycerate. D-Glycerate + ATP <=> 2-Phospho-D-glycerate + ADP (R08572, EC 2.7.1.165). Catalysed by glycerate 2-kinase: glxK (spr1034).
L-Glutamate <=> L-Glutamyl-tRNA(Glu). tRNA(Glu) + L-Glutamate + ATP <=> L-Glutamyl-tRNA(Glu) + Diphosphate + AMP (R05578, EC 6.1.1.24). Catalysed by nondiscriminating glutamyl-tRNA synthetase: gltX (spr1881).
Protoporphyrin <=> Heme. Protoporphyrin + Fe2+ <=> Heme + 2 H+ (R00310, EC 4.98.1.1). Catalysed by protoporphyrin/coproporphyrin ferrochelatase: hemH (spr0914).
2-Phosphoglycolate <=> Glycolate. 2-Phosphoglycolate + H2O <=> Glycolate + Orthophosphate (R01334, EC 3.1.3.18). Catalysed by phosphoglycolate phosphatase: gph (spr0093).
Glycine <=> Ammonia. Glycine + Tetrahydrofolate + NAD+ <=> 5,10-Methylenetetrahydrofolate + Ammonia + CO2 + NADH + H+ (R01221, EC 1.4.1.27). Catalysed by dihydrolipoyl dehydrogenase: acoL (spr1048).
Uridine <=> alpha-D-Ribose 1-phosphate. Uridine + Orthophosphate <=> Uracil + alpha-D-Ribose 1-phosphate (R01876, EC 2.4.2.2). Catalysed by pyrimidine-nucleoside phosphorylase: pdp (spr0744).
Guanosine <=> alpha-D-Ribose 1-phosphate. Guanosine + Orthophosphate <=> Guanine + alpha-D-Ribose 1-phosphate (R02147, EC 2.4.2.1). Catalysed by purine-nucleoside phosphorylase: pnp (spr0734); purine-nucleoside phosphorylase: deoD (spr0738).
D-Ribulose 1-phosphate <=> Glycerone phosphate. D-Ribulose 1-phosphate <=> Glycerone phosphate + Glycolaldehyde (R12696, EC 4.1.2.17). Catalysed by L-fuculose-phosphate aldolase: fucA (spr1972).
Adenylyl-[sulfur-carrier protein] <=> Thiocarboxy-[sulfur-carrier protein]. [Enzyme]-S-sulfanylcysteine + Adenylyl-[sulfur-carrier protein] + Reduced acceptor <=> AMP + Thiocarboxy-[sulfur-carrier protein] + [Enzyme]-cysteine + Acceptor (R07461, EC 2.8.1.4). Catalysed by tRNA uracil 4-sulfurtransferase: thiI (spr0784).
4-Amino-5-hydroxymethyl-2-methylpyrimidine diphosphate + 2-(2-Carboxy-4-methylthiazol-5-yl)ethyl phosphate <=> Thiamin monophosphate. 4-Amino-5-hydroxymethyl-2-methylpyrimidine diphosphate + 2-(2-Carboxy-4-methylthiazol-5-yl)ethyl phosphate <=> Thiamin monophosphate + Diphosphate + CO2 (R10712, EC 2.5.1.3). Catalysed by thiamine-phosphate pyrophosphorylase: thiE.
UDP-glucose <=> UDP-glucuronate. UDP-glucose + H2O + 2 NAD+ <=> UDP-glucuronate + 2 NADH + 2 H+ (R00286, EC 1.1.1.22). Catalysed by UDPglucose 6-dehydrogenase: ugd (spr0139), cps2K (spr0318).
Coproporphyrin III <=> Fe-coproporphyrin III. Fe-coproporphyrin III + 2 H+ <=> Coproporphyrin III + Fe2+ (R11329, EC 4.99.1.9). Catalysed by protoporphyrin/coproporphyrin ferrochelatase: hemH.
L-Leucine <=> 4-Methyl-2-oxopentanoate. L-Leucine + 2-Oxoglutarate <=> 4-Methyl-2-oxopentanoate + L-Glutamate (R01090, EC 2.6.1.42). Catalysed by branched-chain amino acid aminotransferase: ilvE.
Enzyme N6-(dihydrolipoyl)lysine <=> Enzyme N6-(lipoyl)lysine. Enzyme N6-(dihydrolipoyl)lysine + NAD+ <=> Enzyme N6-(lipoyl)lysine + NADH + H+ (R07618, EC 1.8.1.4). Catalysed by dihydrolipoyl dehydrogenase: acoL.
